# Biosynthesis of secondary metabolites - Halosimplex pelagicum (part 1 of 2)
KEGG pathway hpel01110
Organism: Halosimplex pelagicum (Prokaryotes > Archaea > Methanobacteriota > Halosimplex)
Projected from a reference pathway through KEGG orthologs, so not all of it need apply to this organism.
Class: Pathway map

Valine/isoleucine biosynthesis, pyruvate => valine / 2-oxobutanoate => isoleucine (module M00019, complete in this genome)
(1) Pyruvate <=> (S)-2-Acetolactate. (S)-2-Acetolactate + CO2 <=> 2 Pyruvate (R00226, EC 2.2.1.6). Catalysed by acetolactate synthase I/II/III large subunit: HZS54_04170, ilvB (HZS54_17560); acetolactate synthase I/III small subunit: ilvN (HZS54_17565).
(2) (S)-2-Acetolactate <=> 3-Hydroxy-3-methyl-2-oxobutanoic acid (R05071, EC 1.1.1.86). Catalysed by ketol-acid reductoisomerase: ilvC (HZS54_17570).
(3) 3-Hydroxy-3-methyl-2-oxobutanoic acid <=> (R)-2,3-Dihydroxy-3-methylbutanoate. (R)-2,3-Dihydroxy-3-methylbutanoate + NADP+ <=> 3-Hydroxy-3-methyl-2-oxobutanoic acid + NADPH + H+ (R04440, EC 1.1.1.86). Catalysed by ketol-acid reductoisomerase: ilvC.
- Alternative to steps 2-3: (S)-2-Acetolactate => (R)-2,3-Dihydroxy-3-methylbutanoate. (R)-2,3-Dihydroxy-3-methylbutanoate + NADP+ <=> (S)-2-Acetolactate + NADPH + H+ (R04439, EC 1.1.1.86). Catalysed by ketol-acid reductoisomerase: ilvC.
(4) (R)-2,3-Dihydroxy-3-methylbutanoate <=> 3-Methyl-2-oxobutanoic acid. (R)-2,3-Dihydroxy-3-methylbutanoate <=> 3-Methyl-2-oxobutanoic acid + H2O (R04441, EC 4.2.1.9). Catalysed by dihydroxy-acid dehydratase: ilvD (HZS54_03195).
(5) 3-Methyl-2-oxobutanoic acid <=> L-Valine. L-Valine + 2-Oxoglutarate <=> 3-Methyl-2-oxobutanoic acid + L-Glutamate (R01214, EC 2.6.1.42). Catalysed by branched-chain amino acid aminotransferase: HZS54_00940, HZS54_01895.
(6) New starting compound: 2-Oxobutanoate <=> (S)-2-Aceto-2-hydroxybutanoate. Pyruvate + 2-Oxobutanoate <=> (S)-2-Aceto-2-hydroxybutanoate + CO2 (R08648, EC 2.2.1.6). Catalysed by acetolactate synthase I/II/III large subunit: HZS54_04170, ilvB; acetolactate synthase I/III small subunit: ilvN.
(7) (S)-2-Aceto-2-hydroxybutanoate <=> (R)-3-Hydroxy-3-methyl-2-oxopentanoate (R05069, EC 1.1.1.86). Catalysed by ketol-acid reductoisomerase: ilvC.
(8) (R)-3-Hydroxy-3-methyl-2-oxopentanoate <=> (R)-2,3-Dihydroxy-3-methylpentanoate. (R)-2,3-Dihydroxy-3-methylpentanoate + NADP+ <=> (R)-3-Hydroxy-3-methyl-2-oxopentanoate + NADPH + H+ (R05068, EC 1.1.1.86). Catalysed by ketol-acid reductoisomerase: ilvC.
(9) (R)-2,3-Dihydroxy-3-methylpentanoate <=> (S)-3-Methyl-2-oxopentanoic acid. (R)-2,3-Dihydroxy-3-methylpentanoate <=> (S)-3-Methyl-2-oxopentanoic acid + H2O (R05070, EC 4.2.1.9). Catalysed by dihydroxy-acid dehydratase: ilvD.
(10) (S)-3-Methyl-2-oxopentanoic acid <=> L-Isoleucine. L-Isoleucine + 2-Oxoglutarate <=> (S)-3-Methyl-2-oxopentanoic acid + L-Glutamate (R02199, EC 2.6.1.42). Catalysed by branched-chain amino acid aminotransferase: HZS54_00940, HZS54_01895.

Histidine biosynthesis, PRPP => histidine (module M00026, complete in this genome)
(1) 5-Phospho-alpha-D-ribose 1-diphosphate <=> 1-(5-Phospho-D-ribosyl)-ATP. 1-(5-Phospho-D-ribosyl)-ATP + Diphosphate <=> ATP + 5-Phospho-alpha-D-ribose 1-diphosphate (R01071, EC 2.4.2.17). Catalysed by ATP phosphoribosyltransferase: HZS54_02860.
(2) 1-(5-Phospho-D-ribosyl)-ATP <=> Phosphoribosyl-AMP. 1-(5-Phospho-D-ribosyl)-ATP + H2O <=> Phosphoribosyl-AMP + Diphosphate (R04035, EC 3.6.1.31). Catalysed by phosphoribosyl-ATP pyrophosphohydrolase: hisE (HZS54_00565).
(3) Phosphoribosyl-AMP <=> 5-(5-Phospho-D-ribosylaminoformimino)-1-(5-phosphoribosyl)-imidazole-4-carboxamide. Phosphoribosyl-AMP + H2O <=> 5-(5-Phospho-D-ribosylaminoformimino)-1-(5-phosphoribosyl)-imidazole-4-carboxamide (R04037, EC 3.5.4.19). Catalysed by phosphoribosyl-AMP cyclohydrolase: hisI (HZS54_03960).
(4) 5-(5-Phospho-D-ribosylaminoformimino)-1-(5-phosphoribosyl)-imidazole-4-carboxamide <=> N-(5'-Phospho-D-1'-ribulosylformimino)-5-amino-1-(5''-phospho-D-ribosyl)-4-imidazolecarboxamide (R04640, EC 5.3.1.16). Catalysed by phosphoribosylformimino-5-aminoimidazole carboxamide ribotide isomerase: HZS54_03455.
(5) N-(5'-Phospho-D-1'-ribulosylformimino)-5-amino-1-(5''-phospho-D-ribosyl)-4-imidazolecarboxamide <=> D-erythro-1-(Imidazol-4-yl)glycerol 3-phosphate. N-(5'-Phospho-D-1'-ribulosylformimino)-5-amino-1-(5''-phospho-D-ribosyl)-4-imidazolecarboxamide + L-Glutamine <=> D-erythro-1-(Imidazol-4-yl)glycerol 3-phosphate + 1-(5'-Phosphoribosyl)-5-amino-4-imidazolecarboxamide + L-Glutamate (R04558, EC 4.3.2.10). Catalysed by imidazole glycerol-phosphate synthase subunit HisF: hisF (HZS54_16345); imidazole glycerol-phosphate synthase subunit HisH: hisH (HZS54_02420).
(6) D-erythro-1-(Imidazol-4-yl)glycerol 3-phosphate <=> 3-(Imidazol-4-yl)-2-oxopropyl phosphate. D-erythro-1-(Imidazol-4-yl)glycerol 3-phosphate <=> 3-(Imidazol-4-yl)-2-oxopropyl phosphate + H2O (R03457, EC 4.2.1.19). Catalysed by imidazoleglycerol-phosphate dehydratase: hisB (HZS54_03480).
(7) 3-(Imidazol-4-yl)-2-oxopropyl phosphate <=> L-Histidinol phosphate. L-Histidinol phosphate + 2-Oxoglutarate <=> 3-(Imidazol-4-yl)-2-oxopropyl phosphate + L-Glutamate (R03243, EC 2.6.1.9). Catalysed by histidinol-phosphate aminotransferase: HZS54_18340.
(8) L-Histidinol phosphate <=> L-Histidinol. L-Histidinol phosphate + H2O <=> L-Histidinol + Orthophosphate (R03013, EC 3.1.3.15). Catalysed by histidinol-phosphatase (PHP family): HZS54_04415.
(9) L-Histidinol <=> L-Histidinal. L-Histidinol + NAD+ <=> L-Histidinal + NADH + H+ (R03012, EC 1.1.1.23). Catalysed by histidinol dehydrogenase: hisD (HZS54_18380).
(10) L-Histidinal <=> L-Histidine. L-Histidinal + H2O + NAD+ <=> L-Histidine + NADH + H+ (R01163, EC 1.1.1.23). Catalysed by histidinol dehydrogenase: hisD.

C5 isoprenoid biosynthesis, mevalonate pathway, archaea (module M00849, complete in this genome)
(1) Acetyl-CoA <=> Acetoacetyl-CoA. 2 Acetyl-CoA <=> CoA + Acetoacetyl-CoA (R00238, EC 2.3.1.16, 2.3.1.9). Catalysed by acetyl-CoA C-acetyltransferase: HZS54_13595, HZS54_18640, HZS54_23355; acetyl-CoA acyltransferase: HZS54_24905.
(2) Acetoacetyl-CoA + Acetyl-CoA <=> (S)-3-Hydroxy-3-methylglutaryl-CoA. (S)-3-Hydroxy-3-methylglutaryl-CoA + CoA <=> Acetyl-CoA + H2O + Acetoacetyl-CoA (R01978, EC 2.3.3.10). Catalysed by hydroxymethylglutaryl-CoA synthase: HZS54_23930.
(3) (S)-3-Hydroxy-3-methylglutaryl-CoA <=> (R)-Mevalonate. (R)-Mevalonate + CoA + 2 NADP+ <=> (S)-3-Hydroxy-3-methylglutaryl-CoA + 2 NADPH + 2 H+ (R02082, EC 1.1.1.34). Catalysed by hydroxymethylglutaryl-CoA reductase (NADPH): hmgA (HZS54_01690). Alternatively: (R)-Mevalonate + CoA + 2 NAD+ <=> (S)-3-Hydroxy-3-methylglutaryl-CoA + 2 NADH + 2 H+ (R02081, EC 1.1.1.88). Catalysed by hydroxymethylglutaryl-CoA reductase: HZS54_14885.
(4) (R)-Mevalonate <=> (R)-5-Phosphomevalonate. ATP + (R)-Mevalonate <=> ADP + (R)-5-Phosphomevalonate (R02245, EC 2.7.1.36). Catalysed by mevalonate kinase: mvk (HZS54_23240).
(5) (R)-5-Phosphomevalonate <=> trans-Anhydromevalonate 5-phosphate. Reaction R12894. No gene is listed for this step.
(6) trans-Anhydromevalonate 5-phosphate <=> Isopentenyl phosphate. Reaction R12895. No gene is listed for this step.
- Alternative to steps 5-6: (R)-5-Phosphomevalonate <=> Isopentenyl phosphate. (R)-5-Phosphomevalonate + ATP <=> Isopentenyl phosphate + ADP + Orthophosphate + CO2 (R10561, EC 4.1.1.99). Catalysed by phosphomevalonate decarboxylase: HZS54_15200.
(7) From the product of step 3: (R)-Mevalonate <=> (R)-Mevalonate 3-phosphate. Reaction R10779. No gene is listed for this step.
(8) (R)-Mevalonate 3-phosphate <=> (R)-Mevalonate 3,5-bisphosphate. Reaction R10780. No gene is listed for this step.
(9) (R)-Mevalonate 3,5-bisphosphate <=> Isopentenyl phosphate. Reaction R10781. No gene is listed for this step.
(10) Isopentenyl phosphate <=> Isopentenyl diphosphate. ATP + Isopentenyl phosphate <=> ADP + Isopentenyl diphosphate (R10093, EC 2.7.4.26). Catalysed by isopentenyl phosphate kinase: HZS54_23245.
(11) Isopentenyl diphosphate <=> Dimethylallyl diphosphate (R01123, EC 5.3.3.2). Catalysed by isopentenyl-diphosphate Delta-isomerase: HZS54_10935, HZS54_17315.

Tryptophan biosynthesis, chorismate => tryptophan (module M00023, complete in this genome)
(1) Chorismate <=> Anthranilate. Chorismate + Ammonia <=> Anthranilate + Pyruvate + H2O (R00985, EC 4.1.3.27). Catalysed by anthranilate synthase component I: HZS54_00950, trpE (HZS54_14820); anthranilate synthase component II: HZS54_00945, HZS54_14825. Alternatively: Chorismate + L-Glutamine <=> Anthranilate + Pyruvate + L-Glutamate (R00986, EC 4.1.3.27). Catalysed by anthranilate synthase component I: HZS54_00950, trpE; anthranilate synthase component II: HZS54_00945, HZS54_14825.
(2) Anthranilate <=> N-(5-Phospho-D-ribosyl)anthranilate. N-(5-Phospho-D-ribosyl)anthranilate + Diphosphate <=> Anthranilate + 5-Phospho-alpha-D-ribose 1-diphosphate (R01073, EC 2.4.2.18). Catalysed by anthranilate phosphoribosyltransferase: trpD (HZS54_14810), HZS54_22620.
(3) N-(5-Phospho-D-ribosyl)anthranilate <=> 1-(2-Carboxyphenylamino)-1-deoxy-D-ribulose 5-phosphate (R03509, EC 5.3.1.24). Catalysed by phosphoribosylanthranilate isomerase: HZS54_14815.
(4) 1-(2-Carboxyphenylamino)-1-deoxy-D-ribulose 5-phosphate <=> Indoleglycerol phosphate. 1-(2-Carboxyphenylamino)-1-deoxy-D-ribulose 5-phosphate <=> Indoleglycerol phosphate + CO2 + H2O (R03508, EC 4.1.1.48). Catalysed by indole-3-glycerol phosphate synthase: HZS54_13370.
(5) Indoleglycerol phosphate <=> L-Tryptophan. L-Serine + Indoleglycerol phosphate <=> L-Tryptophan + D-Glyceraldehyde 3-phosphate + H2O (R02722, EC 4.2.1.20). Catalysed by tryptophan synthase alpha chain: HZS54_13380; tryptophan synthase beta chain: trpB (HZS54_13375), trpB (HZS54_22960).

Threonine biosynthesis, aspartate => homoserine => threonine (module M00018, complete in this genome)
(1) L-Aspartate <=> 4-Phospho-L-aspartate. ATP + L-Aspartate <=> ADP + 4-Phospho-L-aspartate (R00480, EC 2.7.2.4). Catalysed by aspartate kinase: HZS54_02390.
(2) 4-Phospho-L-aspartate <=> L-Aspartate 4-semialdehyde. L-Aspartate 4-semialdehyde + Orthophosphate + NADP+ <=> 4-Phospho-L-aspartate + NADPH + H+ (R02291, EC 1.2.1.11). Catalysed by aspartate-semialdehyde dehydrogenase: asd (HZS54_22830).
(3) L-Aspartate 4-semialdehyde <=> L-Homoserine. L-Homoserine + NAD+ <=> L-Aspartate 4-semialdehyde + NADH + H+ (R01773, EC 1.1.1.3). Catalysed by homoserine dehydrogenase: HZS54_14890. Alternatively: L-Homoserine + NADP+ <=> L-Aspartate 4-semialdehyde + NADPH + H+ (R01775, EC 1.1.1.3). Catalysed by homoserine dehydrogenase: HZS54_14890.
(4) L-Homoserine <=> O-Phospho-L-homoserine. ATP + L-Homoserine <=> ADP + O-Phospho-L-homoserine (R01771, EC 2.7.1.39). Catalysed by homoserine kinase: HZS54_17215.
(5) O-Phospho-L-homoserine <=> L-Threonine. O-Phospho-L-homoserine + H2O <=> L-Threonine + Orthophosphate (R01466, EC 4.2.3.1). Catalysed by threonine synthase: HZS54_03280, HZS54_04020, thrC (HZS54_18545), HZS54_23320.

Bacterioruberin biosynthesis, archaea, lycopene => bacterioruberin (module M01041, complete in this genome)
(1) Lycopene <=> Dihydroisopentenyldehydrorhodopin. Dimethylallyl diphosphate + Lycopene + H2O <=> Dihydroisopentenyldehydrorhodopin + Diphosphate (R12285, EC 2.5.1.150). Catalysed by lycopene elongase/hydratase (dihydrobisanhydrobacterioruberin-forming): HZS54_23765.
(2) Dihydroisopentenyldehydrorhodopin <=> Isopentenyldehydrorhodopin. Dihydroisopentenyldehydrorhodopin + Acceptor <=> Isopentenyldehydrorhodopin + Reduced acceptor (R12708, EC 1.3.99.37). Catalysed by 1-hydroxy-2-isopentenylcarotenoid 3,4-desaturase: crtI (HZS54_23770).
(3) Isopentenyldehydrorhodopin <=> Dihydrobisanhydrobacterioruberin. Dimethylallyl diphosphate + Isopentenyldehydrorhodopin + H2O <=> Dihydrobisanhydrobacterioruberin + Diphosphate (R12286, EC 2.5.1.150). Catalysed by lycopene elongase/hydratase (dihydrobisanhydrobacterioruberin-forming): HZS54_23765.
(4) Dihydrobisanhydrobacterioruberin <=> Bisanhydrobacterioruberin. Dihydrobisanhydrobacterioruberin + Acceptor <=> Bisanhydrobacterioruberin + Reduced acceptor (R12709, EC 1.3.99.37). Catalysed by 1-hydroxy-2-isopentenylcarotenoid 3,4-desaturase: crtI.
(5) Bisanhydrobacterioruberin <=> Monoanhydrobacterioruberin. Monoanhydrobacterioruberin <=> Bisanhydrobacterioruberin + H2O (R12712, EC 4.2.1.161). Catalysed by bisanhydrobacterioruberin hydratase: HZS54_23760.
(6) Monoanhydrobacterioruberin <=> Bacterioruberin. Bacterioruberin <=> Monoanhydrobacterioruberin + H2O (R12711, EC 4.2.1.161). Catalysed by bisanhydrobacterioruberin hydratase: HZS54_23760.

Leucine biosynthesis, 2-oxoisovalerate => 2-oxoisocaproate (module M00432, complete in this genome)
(1) 3-Methyl-2-oxobutanoic acid + Acetyl-CoA <=> alpha-Isopropylmalate. alpha-Isopropylmalate + CoA <=> Acetyl-CoA + 3-Methyl-2-oxobutanoic acid + H2O (R01213, EC 2.3.3.13). Catalysed by 2-isopropylmalate synthase: HZS54_17555.
(2) alpha-Isopropylmalate <=> (2R,3S)-3-Isopropylmalate. alpha-Isopropylmalate <=> 2-Isopropylmaleate + H2O (R03968, EC 4.2.1.33). Catalysed by 3-isopropylmalate/(R)-2-methylmalate dehydratase large subunit: leuC (HZS54_17580); 3-isopropylmalate/(R)-2-methylmalate dehydratase small subunit: leuD (HZS54_17585). Then: (2R,3S)-3-Isopropylmalate <=> 2-Isopropylmaleate + H2O (R04001, EC 4.2.1.33). Catalysed by 3-isopropylmalate/(R)-2-methylmalate dehydratase large subunit: leuC; 3-isopropylmalate/(R)-2-methylmalate dehydratase small subunit: leuD.
(3) (2R,3S)-3-Isopropylmalate => 4-Methyl-2-oxopentanoate. (2R,3S)-3-Isopropylmalate + NAD+ <=> (2S)-2-Isopropyl-3-oxosuccinate + NADH + H+ (R04426, EC 1.1.1.85). Catalysed by 3-isopropylmalate dehydrogenase: HZS54_17600. Then: 4-Methyl-2-oxopentanoate + CO2 <=> (2S)-2-Isopropyl-3-oxosuccinate (R01652). Non-enzymatic.

Heme biosynthesis, archaea, siroheme => heme (module M00847, complete in this genome)
(1) Siroheme <=> 12,18-Didecarboxysiroheme. Siroheme <=> 12,18-Didecarboxysiroheme + 2 CO2 (R12000, EC 4.1.1.111). Catalysed by siroheme decarboxylase: HZS54_21880, HZS54_22615.
(2) 12,18-Didecarboxysiroheme <=> Fe-coproporphyrin III (R12001). Catalysed by Fe-coproporphyrin III synthase: HZS54_16170.
(3) Fe-coproporphyrin III <=> Heme. Fe-coproporphyrin III + 2 S-Adenosyl-L-methionine <=> Heme + 2 CO2 + 2 5'-Deoxyadenosine + 2 L-Methionine (R12002, EC 1.3.98.6). Catalysed by AdoMet-dependent heme synthase: HZS54_16180. Alternatively: Fe-coproporphyrin III + 2 Hydrogen peroxide <=> Heme + 2 CO2 + 4 H2O (R11522, EC 1.3.98.5). Catalysed by hydrogen peroxide-dependent heme synthase: HZS54_05335.

C10-C20 isoprenoid biosynthesis, bacteria (module M00364, complete in this genome)
(1) Dimethylallyl diphosphate + Isopentenyl diphosphate <=> Geranyl diphosphate. Dimethylallyl diphosphate + Isopentenyl diphosphate <=> Diphosphate + Geranyl diphosphate (R01658, EC 2.5.1.1). Catalysed by geranylgeranyl diphosphate synthase, type I: HZS54_02270, HZS54_23260.
(2) Geranyl diphosphate + Isopentenyl diphosphate <=> trans,trans-Farnesyl diphosphate. Geranyl diphosphate + Isopentenyl diphosphate <=> Diphosphate + trans,trans-Farnesyl diphosphate (R02003, EC 2.5.1.10). Catalysed by geranylgeranyl diphosphate synthase, type I: HZS54_02270, HZS54_23260.
(3) trans,trans-Farnesyl diphosphate + Isopentenyl diphosphate <=> Geranylgeranyl diphosphate. trans,trans-Farnesyl diphosphate + Isopentenyl diphosphate <=> Diphosphate + Geranylgeranyl diphosphate (R02061, EC 2.5.1.29). Catalysed by geranylgeranyl diphosphate synthase, type I: HZS54_02270, HZS54_23260.

Cysteine biosynthesis, serine => cysteine (module M00021, complete in this genome)
(1) L-Serine <=> O-Acetyl-L-serine. L-Serine + Acetyl-CoA <=> O-Acetyl-L-serine + CoA (R00586, EC 2.3.1.30). Catalysed by serine O-acetyltransferase: cysE (HZS54_21300).
(2) O-Acetyl-L-serine + Hydrogen sulfide <=> L-Cysteine. O-Acetyl-L-serine + Hydrogen sulfide <=> L-Cysteine + Acetate (R00897, EC 2.5.1.47). Catalysed by cysteine synthase: HZS54_19570.

Heme biosynthesis, plants and bacteria, glutamate => heme (module M00121, partly present)
(1) L-Glutamate <=> L-Glutamyl-tRNA(Glu). tRNA(Glu) + L-Glutamate + ATP <=> L-Glutamyl-tRNA(Glu) + Diphosphate + AMP (R05578, EC 6.1.1.17). Catalysed by glutamyl-tRNA synthetase: HZS54_23265.
(2) L-Glutamyl-tRNA(Glu) <=> (S)-4-Amino-5-oxopentanoate. L-Glutamyl-tRNA(Glu) + NADPH + H+ <=> (S)-4-Amino-5-oxopentanoate + tRNA(Glu) + NADP+ (R04109, EC 1.2.1.70). Catalysed by glutamyl-tRNA reductase: HZS54_21890.
(3) (S)-4-Amino-5-oxopentanoate <=> 5-Aminolevulinate. 5-Aminolevulinate <=> (S)-4-Amino-5-oxopentanoate (R02272, EC 5.4.3.8). Catalysed by glutamate-1-semialdehyde 2,1-aminomutase: HZS54_03160.
(4) 5-Aminolevulinate <=> Porphobilinogen. 2 5-Aminolevulinate <=> Porphobilinogen + 2 H2O (R00036, EC 4.2.1.24). Catalysed by porphobilinogen synthase: hemB (HZS54_03660).
(5) Porphobilinogen <=> Hydroxymethylbilane. 4 Porphobilinogen + H2O <=> Hydroxymethylbilane + 4 Ammonia (R00084, EC 2.5.1.61). Catalysed by hydroxymethylbilane synthase: hemC (HZS54_02350).
(6) Hydroxymethylbilane <=> Uroporphyrinogen III. Hydroxymethylbilane <=> Uroporphyrinogen III + H2O (R03165, EC 4.2.1.75). Catalysed by uroporphyrinogen-III synthase: HZS54_02340, HZS54_10925.
(7) Uroporphyrinogen III <=> Coproporphyrinogen III. Reaction R03197. No gene is listed for this step.
(8) Coproporphyrinogen III <=> Protoporphyrinogen IX. Reaction R03220 or R06895. No gene is listed for this step.
(9) Protoporphyrinogen IX <=> Protoporphyrin. Protoporphyrinogen IX + 3 Quinone <=> Protoporphyrin + 3 Hydroquinone (R09489, EC 1.3.5.3). Catalysed by menaquinone-dependent protoporphyrinogen oxidase: HZS54_19830.
(10) Protoporphyrin <=> Heme. Reaction R00310. No gene is listed for this step.

Siroheme biosynthesis, glutamyl-tRNA => siroheme (module M00846, partly present)
(1) L-Glutamyl-tRNA(Glu) <=> (S)-4-Amino-5-oxopentanoate. Reaction R04109 (HZS54_21890), as in step 2 of module M00121.
(2) (S)-4-Amino-5-oxopentanoate <=> 5-Aminolevulinate. Reaction R02272 (HZS54_03160), as in step 3 of module M00121.
(3) 5-Aminolevulinate <=> Porphobilinogen. Reaction R00036 (hemB), as in step 4 of module M00121.
(4) Porphobilinogen <=> Hydroxymethylbilane. Reaction R00084 (hemC), as in step 5 of module M00121.
(5) Hydroxymethylbilane <=> Uroporphyrinogen III. Reaction R03165 (HZS54_02340, HZS54_10925), as in step 6 of module M00121.
(6) Uroporphyrinogen III <=> Precorrin 2. 2 S-Adenosyl-L-methionine + Uroporphyrinogen III <=> 2 S-Adenosyl-L-homocysteine + Precorrin 2 (R03194, EC 2.1.1.107). Catalysed by uroporphyrin-III C-methyltransferase: cobA (HZS54_02345).
(7) Precorrin 2 <=> Sirohydrochlorin. Precorrin 2 + NAD+ <=> Sirohydrochlorin + NADH + H+ (R03947, EC 1.3.1.76). Catalysed by precorrin-2 dehydrogenase: HZS54_21885.
(8) Sirohydrochlorin <=> Siroheme. Reaction R02864. No gene is listed for this step.

Lysine biosynthesis, DAP aminotransferase pathway, aspartate => lysine (module M00527, partly present)
(1) L-Aspartate <=> 4-Phospho-L-aspartate. Reaction R00480 (HZS54_02390), as in step 1 of module M00018.
(2) 4-Phospho-L-aspartate <=> L-Aspartate 4-semialdehyde. Reaction R02291 (asd), as in step 2 of module M00018.
(3) L-Aspartate 4-semialdehyde <=> (2S,4S)-4-Hydroxy-2,3,4,5-tetrahydrodipicolinate. L-Aspartate 4-semialdehyde + Pyruvate <=> (2S,4S)-4-Hydroxy-2,3,4,5-tetrahydrodipicolinate + H2O (R10147, EC 4.3.3.7). Catalysed by 4-hydroxy-tetrahydrodipicolinate synthase: HZS54_09425, HZS54_10435.
(4) (2S,4S)-4-Hydroxy-2,3,4,5-tetrahydrodipicolinate <=> 2,3,4,5-Tetrahydrodipicolinate. 2,3,4,5-Tetrahydrodipicolinate + NAD+ + H2O <=> (2S,4S)-4-Hydroxy-2,3,4,5-tetrahydrodipicolinate + NADH + H+ (R04198, EC 1.17.1.8). Catalysed by 4-hydroxy-tetrahydrodipicolinate reductase: dapB (HZS54_09430). Alternatively: 2,3,4,5-Tetrahydrodipicolinate + NADP+ + H2O <=> (2S,4S)-4-Hydroxy-2,3,4,5-tetrahydrodipicolinate + NADPH + H+ (R04199, EC 1.17.1.8). Catalysed by 4-hydroxy-tetrahydrodipicolinate reductase: dapB.
(5) 2,3,4,5-Tetrahydrodipicolinate <=> LL-2,6-Diaminoheptanedioate. Reaction R07613. No gene is listed for this step.
(6) LL-2,6-Diaminoheptanedioate <=> meso-2,6-Diaminoheptanedioate. Reaction R02735. No gene is listed for this step.
(7) meso-2,6-Diaminoheptanedioate <=> L-Lysine. meso-2,6-Diaminoheptanedioate <=> L-Lysine + CO2 (R00451, EC 4.1.1.20). Catalysed by diaminopimelate decarboxylase: lysA (HZS54_09360).

Menaquinone biosynthesis, chorismate (+ polyprenyl-PP) => menaquinol (module M00116, partly present)
(1) Chorismate <=> Isochorismate (R01717, EC 5.4.4.2). Catalysed by menaquinone-specific isochorismate synthase: HZS54_18755.
(2) Isochorismate <=> 2-Succinyl-5-enolpyruvyl-6-hydroxy-3-cyclohexene-1-carboxylate. Isochorismate + 2-Oxoglutarate <=> 2-Succinyl-5-enolpyruvyl-6-hydroxy-3-cyclohexene-1-carboxylate + CO2 (R08165, EC 2.2.1.9). Catalysed by 2-succinyl-5-enolpyruvyl-6-hydroxy-3-cyclohexene-1-carboxylate synthase: menD (HZS54_18760).
(3) 2-Succinyl-5-enolpyruvyl-6-hydroxy-3-cyclohexene-1-carboxylate <=> (1R,6R)-6-Hydroxy-2-succinylcyclohexa-2,4-diene-1-carboxylate. Reaction R08166. No gene is listed for this step.
(4) (1R,6R)-6-Hydroxy-2-succinylcyclohexa-2,4-diene-1-carboxylate <=> 2-Succinylbenzoate. 2-Succinylbenzoate + H2O <=> (1R,6R)-6-Hydroxy-2-succinylcyclohexa-2,4-diene-1-carboxylate (R04031, EC 4.2.1.113). Catalysed by o-succinylbenzoate synthase: menC (HZS54_18795).
(5) 2-Succinylbenzoate <=> 2-Succinylbenzoyl-CoA. ATP + 2-Succinylbenzoate + CoA <=> AMP + Diphosphate + 2-Succinylbenzoyl-CoA (R04030, EC 6.2.1.26). Catalysed by o-succinylbenzoate---CoA ligase: HZS54_18800.
(6) 2-Succinylbenzoyl-CoA <=> 1,4-Dihydroxy-2-naphthoyl-CoA. 2-Succinylbenzoyl-CoA <=> 1,4-Dihydroxy-2-naphthoyl-CoA + H2O (R07263, EC 4.1.3.36). Catalysed by naphthoate synthase: HZS54_18775.
(7) 1,4-Dihydroxy-2-naphthoyl-CoA <=> 1,4-Dihydroxy-2-naphthoate. Reaction R07262. No gene is listed for this step.
(8) 1,4-Dihydroxy-2-naphthoate + all-trans-Polyprenyl diphosphate <=> Demethylmenaquinol. all-trans-Polyprenyl diphosphate + 1,4-Dihydroxy-2-naphthoate <=> Demethylmenaquinol + Diphosphate + CO2 (R10757, EC 2.5.1.74). Catalysed by 1,4-dihydroxy-2-naphthoate polyprenyltransferase: HZS54_18790.
(9) Demethylmenaquinol <=> Menaquinol. Reaction R09736. No gene is listed for this step.

Shikimate pathway, phosphoenolpyruvate + erythrose-4P => chorismate (module M00022, partly present)
(1) Phosphoenolpyruvate + D-Erythrose 4-phosphate <=> 2-Dehydro-3-deoxy-D-arabino-heptonate 7-phosphate. Reaction R01826. No gene is listed for this step.
(2) 2-Dehydro-3-deoxy-D-arabino-heptonate 7-phosphate <=> 3-Dehydroquinate. Reaction R03083. No gene is listed for this step.
(3) 3-Dehydroquinate <=> 3-Dehydroshikimate. 3-Dehydroquinate <=> 3-Dehydroshikimate + H2O (R03084, EC 4.2.1.10). Catalysed by 3-dehydroquinate dehydratase I: HZS54_13435.
(4) 3-Dehydroshikimate <=> Shikimate. Shikimate + NADP+ <=> 3-Dehydroshikimate + NADPH + H+ (R02413, EC 1.1.1.25). Catalysed by shikimate dehydrogenase: HZS54_00960.
(5) Shikimate <=> Shikimate 3-phosphate. ATP + Shikimate <=> ADP + Shikimate 3-phosphate (R02412, EC 2.7.1.71). Catalysed by shikimate kinase: HZS54_18950.
(6) Shikimate 3-phosphate <=> 5-O-(1-Carboxyvinyl)-3-phosphoshikimate. Phosphoenolpyruvate + Shikimate 3-phosphate <=> Orthophosphate + 5-O-(1-Carboxyvinyl)-3-phosphoshikimate (R03460, EC 2.5.1.19). Catalysed by 3-phosphoshikimate 1-carboxyvinyltransferase: aroA (HZS54_17465).
(7) 5-O-(1-Carboxyvinyl)-3-phosphoshikimate <=> Chorismate. 5-O-(1-Carboxyvinyl)-3-phosphoshikimate <=> Chorismate + Orthophosphate (R01714, EC 4.2.3.5). Catalysed by chorismate synthase: aroC (HZS54_17450).

Riboflavin biosynthesis, plants and bacteria, GTP => riboflavin/FMN/FAD (module M00125, partly present)
(1) GTP <=> 2,5-Diamino-6-(5-phospho-D-ribosylamino)pyrimidin-4(3H)-one. Reaction R00425. No gene is listed for this step.
(2) 2,5-Diamino-6-(5-phospho-D-ribosylamino)pyrimidin-4(3H)-one <=> 5-Amino-6-(5'-phosphoribosylamino)uracil. Reaction R03459. No gene is listed for this step.
(3) 5-Amino-6-(5'-phosphoribosylamino)uracil <=> 5-Amino-6-(5'-phospho-D-ribitylamino)uracil. Reaction R03458. No gene is listed for this step.
(4) 5-Amino-6-(5'-phospho-D-ribitylamino)uracil <=> 5-Amino-6-(1-D-ribitylamino)uracil. 5-Amino-6-(5'-phospho-D-ribitylamino)uracil + H2O <=> 5-Amino-6-(1-D-ribitylamino)uracil + Orthophosphate (R07280, EC 3.1.3.104). Catalysed by FMN hydrolase / 5-amino-6-(5-phospho-D-ribitylamino)uracil phosphatase: HZS54_16555.
(5) New starting compound: D-Ribulose 5-phosphate <=> L-3,4-Dihydroxybutan-2-one 4-phosphate. D-Ribulose 5-phosphate <=> L-3,4-Dihydroxybutan-2-one 4-phosphate + Formate (R07281, EC 4.1.99.12). Catalysed by 3,4-dihydroxy 2-butanone 4-phosphate synthase: ribB (HZS54_01920).
(6) 5-Amino-6-(1-D-ribitylamino)uracil + L-3,4-Dihydroxybutan-2-one 4-phosphate <=> 6,7-Dimethyl-8-(D-ribityl)lumazine. 5-Amino-6-(1-D-ribitylamino)uracil + L-3,4-Dihydroxybutan-2-one 4-phosphate <=> 6,7-Dimethyl-8-(D-ribityl)lumazine + 2 H2O + Orthophosphate (R04457, EC 2.5.1.78). Catalysed by 6,7-dimethyl-8-ribityllumazine synthase: HZS54_07955, HZS54_14575.
(7) 6,7-Dimethyl-8-(D-ribityl)lumazine <=> Riboflavin. 2 6,7-Dimethyl-8-(D-ribityl)lumazine <=> Riboflavin + 5-Amino-6-(1-D-ribitylamino)uracil (R00066, EC 2.5.1.9). Catalysed by riboflavin synthase: HZS54_00585.
(8) Riboflavin <=> FMN. Reaction R00549. No gene is listed for this step.
(9) FMN <=> FAD. ATP + FMN <=> Diphosphate + FAD (R00161, EC 2.7.7.2). Catalysed by FAD synthetase: HZS54_14590.

Ornithine-ammonia cycle (module M00978, partly present)
(1) Ammonia <=> L-Glutamine. ATP + L-Glutamate + Ammonia <=> ADP + Orthophosphate + L-Glutamine (R00253, EC 6.3.1.2). Catalysed by glutamine synthetase: glnA (HZS54_03120).
(2) L-Glutamine <=> Carbamoyl phosphate. 2 ATP + L-Glutamine + HCO3- + H2O <=> 2 ADP + Orthophosphate + L-Glutamate + Carbamoyl phosphate (R00575, EC 6.3.5.5). Catalysed by carbamoyl-phosphate synthase large subunit: HZS54_05920, carB (HZS54_17270); carbamoyl-phosphate synthase small subunit: carA (HZS54_17305).
(3) Carbamoyl phosphate <=> L-Citrulline. Carbamoyl phosphate + L-Ornithine <=> Orthophosphate + L-Citrulline (R01398, EC 2.1.3.3). Catalysed by ornithine carbamoyltransferase: argF (HZS54_04350).
(4) L-Citrulline <=> N-(L-Arginino)succinate. ATP + L-Citrulline + L-Aspartate <=> AMP + Diphosphate + N-(L-Arginino)succinate (R01954, EC 6.3.4.5). Catalysed by argininosuccinate synthase: HZS54_04310.
(5) N-(L-Arginino)succinate <=> L-Arginine. N-(L-Arginino)succinate <=> Fumarate + L-Arginine (R01086, EC 4.3.2.1). Catalysed by argininosuccinate lyase: argH (HZS54_04315).
(6) L-Arginine <=> CO2 + Ammonia. Reaction R13308. No gene is listed for this step.

Glyoxylate cycle (module M00012, partly present)
(1) Acetyl-CoA + Oxaloacetate <=> Citrate. Citrate + CoA <=> Acetyl-CoA + H2O + Oxaloacetate (R00351, EC 2.3.3.1, 2.3.3.5). Catalysed by citrate synthase: HZS54_15080; 2-methylcitrate synthase: HZS54_04010.
(2) Citrate <=> cis-Aconitate. Citrate <=> cis-Aconitate + H2O (R01325, EC 4.2.1.3). Catalysed by aconitate hydratase A / 2-methylisocitrate dehydratase: HZS54_00490.
(3) cis-Aconitate <=> Isocitrate. Isocitrate <=> cis-Aconitate + H2O (R01900, EC 4.2.1.3). Catalysed by aconitate hydratase A / 2-methylisocitrate dehydratase: HZS54_00490.
(4) Isocitrate <=> Glyoxylate. Reaction R00479. No gene is listed for this step.
(5) Acetyl-CoA + Glyoxylate => (S)-Malate. Reaction R00472 or R00473 then R10612. No gene is listed for this step.
(6) (S)-Malate <=> Oxaloacetate. (S)-Malate + NAD+ <=> Oxaloacetate + NADH + H+ (R00342, EC 1.1.1.37). Catalysed by malate dehydrogenase: HZS54_03735.

Pantothenate biosynthesis, valine/L-aspartate => pantothenate (module M00119, partly present)
(1) L-Valine <=> 3-Methyl-2-oxobutanoic acid. Reaction R01214 (HZS54_00940, HZS54_01895), as in step 5 of module M00019.
(2) 3-Methyl-2-oxobutanoic acid <=> 2-Dehydropantoate. 5,10-Methylenetetrahydrofolate + 3-Methyl-2-oxobutanoic acid + H2O <=> Tetrahydrofolate + 2-Dehydropantoate (R01226, EC 2.1.2.11). Catalysed by 3-methyl-2-oxobutanoate hydroxymethyltransferase: panB (HZS54_25205).
(3) 2-Dehydropantoate <=> (R)-Pantoate. (R)-Pantoate + NADP+ <=> 2-Dehydropantoate + NADPH + H+ (R02472, EC 1.1.1.169). Catalysed by 2-dehydropantoate 2-reductase: HZS54_00600.
(4) New starting compound: L-Aspartate <=> beta-Alanine. L-Aspartate <=> beta-Alanine + CO2 (R00489, EC 4.1.1.11). Catalysed by tyrosine decarboxylase / aspartate 1-decarboxylase: mfnA (HZS54_09975).
(5) (R)-Pantoate + beta-Alanine <=> Pantothenate. Reaction R02473. No gene is listed for this step.

Phenylalanine biosynthesis, chorismate => phenylpyruvate => phenylalanine (module M00024, partly present)
(1) Chorismate <=> Prephenate (R01715, EC 5.4.99.5). Catalysed by chorismate mutase: HZS54_18955.
(2) Prephenate <=> Phenylpyruvate. Prephenate <=> Phenylpyruvate + H2O + CO2 (R01373, EC 4.2.1.51). Catalysed by prephenate dehydratase: pheA (HZS54_04955).
(3) Phenylpyruvate <=> L-Phenylalanine. L-Phenylalanine + 2-Oxoglutarate <=> Phenylpyruvate + L-Glutamate (R00694, EC 2.6.1.1, 2.6.1.9). Catalysed by aspartate aminotransferase: HZS54_01070, HZS54_14580, HZS54_24285; histidinol-phosphate aminotransferase: HZS54_18340.

Zeaxanthin biosynthesis, lycopene => beta-carotene => zeaxanthin (module M01045, partly present)
(1) Lycopene <=> gamma-Carotene (R05341, EC 5.5.1.19). Catalysed by lycopene beta-cyclase: HZS54_02180.
(2) gamma-Carotene <=> beta-Carotene (R03824, EC 5.5.1.19). Catalysed by lycopene beta-cyclase: HZS54_02180.
(3) beta-Carotene <=> beta-Cryptoxanthin. Reaction R07558. No gene is listed for this step.
(4) beta-Cryptoxanthin <=> Zeaxanthin. Reaction R07559. No gene is listed for this step.

Further reactions
- trans,trans-Farnesyl diphosphate <=> Presqualene diphosphate. 2 trans,trans-Farnesyl diphosphate <=> Diphosphate + Presqualene diphosphate (R00702, EC 2.5.1.21). Catalysed by farnesyl-diphosphate farnesyltransferase: HZS54_21650.
- Presqualene diphosphate <=> Squalene. Presqualene diphosphate + NADPH + H+ <=> Diphosphate + Squalene + NADP+ (R02872, EC 2.5.1.21). Catalysed by farnesyl-diphosphate farnesyltransferase: HZS54_21650.
- 3-Oxo-OPC8-CoA <=> OPC6-CoA. OPC6-CoA + Acetyl-CoA <=> CoA + 3-Oxo-OPC8-CoA (R07891, EC 2.3.1.16). Catalysed by acetyl-CoA acyltransferase: HZS54_24905.
- 3-Oxo-OPC6-CoA <=> OPC4-CoA. OPC4-CoA + Acetyl-CoA <=> CoA + 3-Oxo-OPC6-CoA (R07895, EC 2.3.1.16). Catalysed by acetyl-CoA acyltransferase: HZS54_24905.
- 3-Oxo-OPC4-CoA <=> (+)-7-Isojasmonic acid CoA. (+)-7-Isojasmonic acid CoA + Acetyl-CoA <=> CoA + 3-Oxo-OPC4-CoA (R07899, EC 2.3.1.16). Catalysed by acetyl-CoA acyltransferase: HZS54_24905.
- Geranylgeranyl diphosphate <=> Prephytoene diphosphate. 2 Geranylgeranyl diphosphate <=> Diphosphate + Prephytoene diphosphate (R02065, EC 2.5.1.32). Catalysed by 15-cis-phytoene synthase: HZS54_08250.
- Prephytoene diphosphate <=> 15-cis-Phytoene. Prephytoene diphosphate <=> Diphosphate + 15-cis-Phytoene (R04218, EC 2.5.1.32). Catalysed by 15-cis-phytoene synthase: HZS54_08250.
- 2-Phosphoglycolate <=> Glycolate. 2-Phosphoglycolate + H2O <=> Glycolate + Orthophosphate (R01334, EC 3.1.3.18). Catalysed by phosphoglycolate phosphatase: HZS54_21205, HZS54_21910; phosphoglycolate phosphatase: HZS54_16585.
- Glycine <=> L-Serine. 5,10-Methylenetetrahydrofolate + Glycine + H2O <=> Tetrahydrofolate + L-Serine (R00945, EC 2.1.2.1). Catalysed by glycine hydroxymethyltransferase: HZS54_21860.
- Glycine <=> Ammonia. Glycine + Tetrahydrofolate + NAD+ <=> 5,10-Methylenetetrahydrofolate + Ammonia + CO2 + NADH + H+ (R01221, EC 1.4.1.27). Catalysed by glycine cleavage system P protein (glycine dehydrogenase) subunit 1: gcvPA (HZS54_24975); glycine cleavage system P protein (glycine dehydrogenase) subunit 2: gcvPB (HZS54_24980); dihydrolipoyl dehydrogenase: lpdA (HZS54_04375); glycine cleavage system T protein (aminomethyltransferase): gcvT (HZS54_23875), HZS54_25255; glycine cleavage system H protein: gcvH (HZS54_23870).
- D-Mannose 6-phosphate <=> D-Mannose 1-phosphate (R01818, EC 5.4.2.8). Catalysed by phosphomannomutase / phosphoglucomutase: glmM (HZS54_02510).
- D-Mannose 1-phosphate <=> GDP-mannose. GTP + D-Mannose 1-phosphate <=> Diphosphate + GDP-mannose (R00885, EC 2.7.7.13). Catalysed by mannose-1-phosphate guanylyltransferase: HZS54_24850.
